A KEGG organism pathway
Organism: Pseudomonas tensinigenes (Prokaryotes > Bacteria > other Gammaproteobacteria > Pseudomonas) (part 1 of 2)
Projected from a reference pathway through KEGG orthologs, so not all of it need apply to this organism.

[Reaction sequence 1]
Step 1: L-Glutamate => L-Glutamyl-tRNA(Glu). tRNA(Glu) + L-Glutamate + ATP <=> L-Glutamyl-tRNA(Glu) + Diphosphate + AMP (R05578, EC 6.1.1.17). Catalysed by glutamyl-tRNA synthetase: gltX (HU718_010705).
Step 2: L-Glutamyl-tRNA(Glu) => (S)-4-Amino-5-oxopentanoate. L-Glutamyl-tRNA(Glu) + NADPH + H+ <=> (S)-4-Amino-5-oxopentanoate + tRNA(Glu) + NADP+ (R04109, EC 1.2.1.70). Catalysed by glutamyl-tRNA reductase: hemA (HU718_025630).
Step 3: (S)-4-Amino-5-oxopentanoate => 5-Aminolevulinate. 5-Aminolevulinate <=> (S)-4-Amino-5-oxopentanoate (R02272, EC 5.4.3.8). Catalysed by glutamate-1-semialdehyde 2,1-aminomutase: HU718_017445, hemL (HU718_026715).
Step 4: 5-Aminolevulinate => Porphobilinogen. 2 5-Aminolevulinate <=> Porphobilinogen + 2 H2O (R00036, EC 4.2.1.24). Catalysed by porphobilinogen synthase: hemB (HU718_020120), hemB (HU718_029320).
Step 5: Porphobilinogen => Hydroxymethylbilane. 4 Porphobilinogen + H2O <=> Hydroxymethylbilane + 4 Ammonia (R00084, EC 2.5.1.61). Catalysed by hydroxymethylbilane synthase: hemC (HU718_029425).
Step 6: Hydroxymethylbilane => Uroporphyrinogen III. Hydroxymethylbilane <=> Uroporphyrinogen III + H2O (R03165, EC 4.2.1.75). Catalysed by uroporphyrinogen-III synthase: HU718_029420.
Step 7: Uroporphyrinogen III => Coproporphyrinogen III. Uroporphyrinogen III <=> Coproporphyrinogen III + 4 CO2 (R03197, EC 4.1.1.37). Catalysed by uroporphyrinogen decarboxylase: hemE (HU718_003100).
Step 8: Coproporphyrinogen III => Protoporphyrinogen IX. Coproporphyrinogen III + Oxygen <=> Protoporphyrinogen IX + 2 CO2 + 2 H2O (R03220, EC 1.3.3.3). Catalysed by coproporphyrinogen III oxidase: hemF (HU718_001185). Alternatively: Coproporphyrinogen III + 2 S-Adenosyl-L-methionine <=> Protoporphyrinogen IX + 2 CO2 + 2 L-Methionine + 2 5'-Deoxyadenosine (R06895, EC 1.3.98.3). Catalysed by oxygen-independent coproporphyrinogen III oxidase: hemN (HU718_010350).
Step 9: Protoporphyrinogen IX => Protoporphyrin. Protoporphyrinogen IX + 3 Acceptor <=> Protoporphyrin + 3 Reduced acceptor (R12605, EC 1.3.99.-). Catalysed by protoporphyrinogen IX oxidase: hemJ (HU718_027550).
Step 10: Protoporphyrin => Heme. Protoporphyrin + Fe2+ <=> Heme + 2 H+ (R00310, EC 4.98.1.1). Catalysed by protoporphyrin/coproporphyrin ferrochelatase: hemH (HU718_025535).

[Reaction sequence 2]
Step 1: Cob(II)yrinate a,c diamide => Adenosyl cobyrinate a,c diamide. 2 ATP + 2 Cob(II)yrinate a,c diamide + [Reduced NADPH---hemoprotein reductase] <=> 2 Triphosphate + 2 Adenosyl cobyrinate a,c diamide + [Oxidized NADPH---hemoprotein reductase] (R12184, EC 2.5.1.17). Catalysed by cob(I)alamin adenosyltransferase: HU718_023930; cob(I)alamin adenosyltransferase: cobO (HU718_009435).
Step 2: Adenosyl cobyrinate a,c diamide => Adenosyl cobyrinate hexaamide. Adenosyl cobyrinate a,c diamide + 4 L-Glutamine + 4 ATP + 4 H2O <=> Adenosyl cobyrinate hexaamide + 4 L-Glutamate + 4 Orthophosphate + 4 ADP (R05225, EC 6.3.5.10). Catalysed by adenosylcobyric acid synthase: HU718_009460.
Step 3: Adenosyl cobyrinate hexaamide => Adenosyl cobinamide. ATP + Adenosyl cobyrinate hexaamide + (R)-1-Aminopropan-2-ol <=> ADP + Orthophosphate + Adenosyl cobinamide (R07302, EC 6.3.1.10). Catalysed by cobalamin biosynthesis protein CobC: cobD (HU718_009455); adenosylcobinamide-phosphate synthase: cbiB (HU718_009450).
Step 4: Adenosyl cobinamide => Adenosyl cobinamide phosphate. Adenosyl cobinamide + ATP <=> Adenosyl cobinamide phosphate + ADP (R05221, EC 2.7.1.156). Catalysed by adenosylcobinamide kinase / adenosylcobinamide-phosphate guanylyltransferase: cobU (HU718_009465). Alternatively: Adenosyl cobinamide + GTP <=> Adenosyl cobinamide phosphate + GDP (R06558, EC 2.7.1.156). Catalysed by adenosylcobinamide kinase / adenosylcobinamide-phosphate guanylyltransferase: cobU.
- Alternative to steps 3-4: Adenosyl cobyrinate hexaamide => Adenosyl cobinamide phosphate. Adenosyl cobyrinate hexaamide + D-1-Aminopropan-2-ol O-phosphate + ATP <=> Adenosyl cobinamide phosphate + ADP + Orthophosphate (R06529, EC 6.3.1.10). Catalysed by cobalamin biosynthesis protein CobC: cobD; adenosylcobinamide-phosphate synthase: cbiB.
Step 5: Adenosyl cobinamide phosphate => Adenosine-GDP-cobinamide. Adenosyl cobinamide phosphate + GTP <=> Adenosine-GDP-cobinamide + Diphosphate (R05222, EC 2.7.7.62). Catalysed by adenosylcobinamide kinase / adenosylcobinamide-phosphate guanylyltransferase: cobU.
Step 6: New starting compound: Dimethylbenzimidazole => N1-(5-Phospho-alpha-D-ribosyl)-5,6-dimethylbenzimidazole. Nicotinate D-ribonucleotide + Dimethylbenzimidazole <=> Nicotinate + N1-(5-Phospho-alpha-D-ribosyl)-5,6-dimethylbenzimidazole + H+ (R04148, EC 2.4.2.21). Catalysed by nicotinate-nucleotide--dimethylbenzimidazole phosphoribosyltransferase: cobT (HU718_009470).
Step 7: N1-(5-Phospho-alpha-D-ribosyl)-5,6-dimethylbenzimidazole => alpha-Ribazole. N1-(5-Phospho-alpha-D-ribosyl)-5,6-dimethylbenzimidazole + H2O <=> alpha-Ribazole + Orthophosphate (R04594, EC 3.1.3.73). Catalysed by alpha-ribazole phosphatase: HU718_009475.
Step 8: Adenosine-GDP-cobinamide + alpha-Ribazole => Cobamide coenzyme. Cobamide coenzyme + GMP <=> Adenosine-GDP-cobinamide + alpha-Ribazole (R05223, EC 2.7.8.26). Catalysed by adenosylcobinamide-GDP ribazoletransferase: HU718_009480.

[Reaction sequence 3]
Step 1: Malonyl-[acyl-carrier protein] => Malonyl-[acp] methyl ester. S-Adenosyl-L-methionine + Malonyl-[acyl-carrier protein] <=> S-Adenosyl-L-homocysteine + Malonyl-[acp] methyl ester (R09543, EC 2.1.1.197). Catalysed by malonyl-CoA O-methyltransferase: bioC (HU718_027895).
Step 2: Malonyl-[acp] methyl ester => 3-Ketoglutaryl-[acp] methyl ester. Malonyl-[acp] methyl ester + Malonyl-[acyl-carrier protein] <=> 3-Ketoglutaryl-[acp] methyl ester + CO2 + Acyl-carrier protein (R10115, EC 2.3.1.179, 2.3.1.41). Catalysed by 3-oxoacyl-[acyl-carrier-protein] synthase I: HU718_003150, fabB (HU718_022670); 3-oxoacyl-[acyl-carrier-protein] synthase II: HU718_003135, HU718_004570, fabF (HU718_021785), fabF (HU718_022350).
Step 3: 3-Ketoglutaryl-[acp] methyl ester => 3-Hydroxyglutaryl-[acp] methyl ester. 3-Ketoglutaryl-[acp] methyl ester + NADPH + H+ <=> 3-Hydroxyglutaryl-[acp] methyl ester + NADP+ (R10116, EC 1.1.1.100). Catalysed by 3-oxoacyl-[acyl-carrier protein] reductase: HU718_003140, HU718_004330, HU718_004585, HU718_010040, HU718_015505, fabG (HU718_022360), HU718_024325.
Step 4: 3-Hydroxyglutaryl-[acp] methyl ester => Enoylglutaryl-[acp] methyl ester. 3-Hydroxyglutaryl-[acp] methyl ester <=> Enoylglutaryl-[acp] methyl ester + H2O (R10117, EC 4.2.1.59). Catalysed by 3-hydroxyacyl-[acyl-carrier-protein] dehydratase: fabZ (HU718_006680).
Step 5: Enoylglutaryl-[acp] methyl ester => Glutaryl-[acp] methyl ester. Enoylglutaryl-[acp] methyl ester + NADPH + H+ <=> Glutaryl-[acp] methyl ester + NADP+ (R10118, EC 1.3.1.10). Catalysed by enoyl-[acyl-carrier protein] reductase I: HU718_018130.
Step 6: Glutaryl-[acp] methyl ester => 3-Ketopimeloyl-[acp] methyl ester. Glutaryl-[acp] methyl ester + Malonyl-[acyl-carrier protein] <=> 3-Ketopimeloyl-[acp] methyl ester + CO2 + Acyl-carrier protein (R10119, EC 2.3.1.179, 2.3.1.41). Catalysed by 3-oxoacyl-[acyl-carrier-protein] synthase I: HU718_003150, fabB; 3-oxoacyl-[acyl-carrier-protein] synthase II: HU718_003135, HU718_004570, fabF.
Step 7: 3-Ketopimeloyl-[acp] methyl ester => 3-Hydroxypimeloyl-[acp] methyl ester. 3-Ketopimeloyl-[acp] methyl ester + NADPH + H+ <=> 3-Hydroxypimeloyl-[acp] methyl ester + NADP+ (R10120, EC 1.1.1.100). Catalysed by 3-oxoacyl-[acyl-carrier protein] reductase: HU718_003140, HU718_004330, HU718_004585, HU718_010040, HU718_015505, fabG, HU718_024325.
Step 8: 3-Hydroxypimeloyl-[acp] methyl ester => Enoylpimeloyl-[acp] methyl ester. 3-Hydroxypimeloyl-[acp] methyl ester <=> Enoylpimeloyl-[acp] methyl ester + H2O (R10121, EC 4.2.1.59). Catalysed by 3-hydroxyacyl-[acyl-carrier-protein] dehydratase: fabZ.
Step 9: Enoylpimeloyl-[acp] methyl ester => Pimeloyl-[acyl-carrier protein] methyl ester. Enoylpimeloyl-[acp] methyl ester + NADPH + H+ <=> Pimeloyl-[acyl-carrier protein] methyl ester + NADP+ (R10122, EC 1.3.1.10). Catalysed by enoyl-[acyl-carrier protein] reductase I: HU718_018130.
Step 10: Pimeloyl-[acyl-carrier protein] methyl ester => Pimeloyl-[acyl-carrier protein]. Pimeloyl-[acyl-carrier protein] methyl ester + H2O <=> Pimeloyl-[acyl-carrier protein] + Methanol (R09725, EC 3.1.1.85). Catalysed by pimeloyl-[acyl-carrier protein] methyl ester esterase: HU718_027900.

[Reaction sequence 4]
Step 1: GTP => 2,5-Diamino-6-(5-phospho-D-ribosylamino)pyrimidin-4(3H)-one. GTP + 4 H2O <=> Formate + 2,5-Diamino-6-(5-phospho-D-ribosylamino)pyrimidin-4(3H)-one + 2 Orthophosphate (R00425, EC 3.5.4.25). Catalysed by GTP cyclohydrolase II: ribA (HU718_027030); 3,4-dihydroxy 2-butanone 4-phosphate synthase / GTP cyclohydrolase II: HU718_013040, ribB (HU718_027060).
Step 2: 2,5-Diamino-6-(5-phospho-D-ribosylamino)pyrimidin-4(3H)-one => 5-Amino-6-(5'-phosphoribosylamino)uracil. 2,5-Diamino-6-(5-phospho-D-ribosylamino)pyrimidin-4(3H)-one + H2O <=> 5-Amino-6-(5'-phosphoribosylamino)uracil + Ammonia (R03459, EC 3.5.4.26). Catalysed by diaminohydroxyphosphoribosylaminopyrimidine deaminase / 5-amino-6-(5-phosphoribosylamino)uracil reductase: ribD (HU718_027070).
Step 3: 5-Amino-6-(5'-phosphoribosylamino)uracil => 5-Amino-6-(5'-phospho-D-ribitylamino)uracil. 5-Amino-6-(5'-phospho-D-ribitylamino)uracil + NADP+ <=> 5-Amino-6-(5'-phosphoribosylamino)uracil + NADPH + H+ (R03458, EC 1.1.1.193). Catalysed by diaminohydroxyphosphoribosylaminopyrimidine deaminase / 5-amino-6-(5-phosphoribosylamino)uracil reductase: ribD.
Step 4: 5-Amino-6-(5'-phospho-D-ribitylamino)uracil => 5-Amino-6-(1-D-ribitylamino)uracil. 5-Amino-6-(5'-phospho-D-ribitylamino)uracil + H2O <=> 5-Amino-6-(1-D-ribitylamino)uracil + Orthophosphate (R07280, EC 3.1.3.104). Catalysed by FMN hydrolase / 5-amino-6-(5-phospho-D-ribitylamino)uracil phosphatase: HU718_029500.
Step 5: New starting compound: D-Ribulose 5-phosphate => L-3,4-Dihydroxybutan-2-one 4-phosphate. D-Ribulose 5-phosphate <=> L-3,4-Dihydroxybutan-2-one 4-phosphate + Formate (R07281, EC 4.1.99.12). Catalysed by 3,4-dihydroxy 2-butanone 4-phosphate synthase / GTP cyclohydrolase II: HU718_013040, ribB.
Step 6: 5-Amino-6-(1-D-ribitylamino)uracil + L-3,4-Dihydroxybutan-2-one 4-phosphate => 6,7-Dimethyl-8-(D-ribityl)lumazine. 5-Amino-6-(1-D-ribitylamino)uracil + L-3,4-Dihydroxybutan-2-one 4-phosphate <=> 6,7-Dimethyl-8-(D-ribityl)lumazine + 2 H2O + Orthophosphate (R04457, EC 2.5.1.78). Catalysed by 6,7-dimethyl-8-ribityllumazine synthase: HU718_023220, ribE (HU718_027055).
Step 7: 6,7-Dimethyl-8-(D-ribityl)lumazine => Riboflavin. 2 6,7-Dimethyl-8-(D-ribityl)lumazine <=> Riboflavin + 5-Amino-6-(1-D-ribitylamino)uracil (R00066, EC 2.5.1.9). Catalysed by riboflavin synthase: HU718_027065.
Step 8: Riboflavin => FMN. ATP + Riboflavin <=> ADP + FMN (R00549, EC 2.7.1.26). Catalysed by riboflavin kinase / FMN adenylyltransferase: ribF (HU718_026220).
Step 9: FMN => FAD. ATP + FMN <=> Diphosphate + FAD (R00161, EC 2.7.7.2). Catalysed by riboflavin kinase / FMN adenylyltransferase: ribF.

[Reaction sequence 5]
Step 1: Chorismate <=> 4-Hydroxybenzoate. 4-Hydroxybenzoate + Pyruvate <=> Chorismate (R01302, EC 4.1.3.40). Catalysed by chorismate lyase: HU718_000470.
Step 2: 4-Hydroxybenzoate + all-trans-Polyprenyl diphosphate => 4-Hydroxy-3-polyprenylbenzoate. all-trans-Polyprenyl diphosphate + 4-Hydroxybenzoate <=> 4-Hydroxy-3-polyprenylbenzoate + Diphosphate (R05000, EC 2.5.1.39). Catalysed by 4-hydroxybenzoate polyprenyltransferase: ubiA (HU718_000475).
Step 3: 4-Hydroxy-3-polyprenylbenzoate => 2-Polyprenylphenol. 2-Polyprenylphenol + CO2 <=> 4-Hydroxy-3-polyprenylbenzoate (R04985, EC 4.1.1.98). Catalysed by 4-hydroxy-3-polyprenylbenzoate decarboxylase: ubiD (HU718_029265); flavin prenyltransferase: ubiX (HU718_026910).
Step 4: 2-Polyprenylphenol => 2-Polyprenyl-6-hydroxyphenol. 2-Polyprenylphenol + NADPH + H+ + Oxygen <=> 2-Polyprenyl-6-hydroxyphenol + NADP+ + H2O (R08768, EC 1.14.13.240). Catalysed by 2-polyprenylphenol 6-hydroxylase: HU718_029180.
Step 5: 2-Polyprenyl-6-hydroxyphenol => 2-Polyprenyl-6-methoxyphenol. 2-Polyprenyl-6-hydroxyphenol + S-Adenosyl-L-methionine <=> 2-Polyprenyl-6-methoxyphenol + S-Adenosyl-L-homocysteine (R08769, EC 2.1.1.222). Catalysed by 2-polyprenyl-6-hydroxyphenyl methylase / 3-demethylubiquinone-9 3-methyltransferase: ubiG (HU718_021965).
Step 6: 2-Polyprenyl-6-methoxyphenol => 2-Methoxy-6-all-trans-polyprenyl-1,4-benzoquinol. 2-Polyprenyl-6-methoxyphenol + Oxygen <=> 2-Methoxy-6-all-trans-polyprenyl-1,4-benzoquinol + H2O (R12658, EC 1.14.13.-). Catalysed by 2-octaprenyl-6-methoxyphenol hydroxylase: ubiH (HU718_029190).
Step 7: 2-Methoxy-6-all-trans-polyprenyl-1,4-benzoquinol => 5-Methoxy-2-methyl-3-(all-trans-polyprenyl)benzene-1,4-diol. S-Adenosyl-L-methionine + 2-Methoxy-6-all-trans-polyprenyl-1,4-benzoquinol <=> S-Adenosyl-L-homocysteine + 5-Methoxy-2-methyl-3-(all-trans-polyprenyl)benzene-1,4-diol (R09737, EC 2.1.1.201). Catalysed by demethylmenaquinone methyltransferase / 2-methoxy-6-polyprenyl-1,4-benzoquinol methylase: ubiE (HU718_002960).
Step 8: 5-Methoxy-2-methyl-3-(all-trans-polyprenyl)benzene-1,4-diol => 3-Demethylubiquinol. 5-Methoxy-2-methyl-3-(all-trans-polyprenyl)benzene-1,4-diol + Reduced acceptor + Oxygen <=> 3-Demethylubiquinol + Acceptor + H2O (R12067, EC 1.14.99.60). Catalysed by 3-demethoxyubiquinol 3-hydroxylase: coq7 (HU718_027575).
Step 9: 3-Demethylubiquinol => Ubiquinol. S-Adenosyl-L-methionine + 3-Demethylubiquinol <=> S-Adenosyl-L-homocysteine + Ubiquinol (R12657, EC 2.1.1.64). Catalysed by 2-polyprenyl-6-hydroxyphenyl methylase / 3-demethylubiquinone-9 3-methyltransferase: ubiG.

[Reaction sequence 6]
Step 1: L-Glutamyl-tRNA(Glu) => (S)-4-Amino-5-oxopentanoate. Reaction R04109 (hemA), as in step 2 of reaction sequence 1.
Step 2: (S)-4-Amino-5-oxopentanoate => 5-Aminolevulinate. Reaction R02272 (HU718_017445, hemL), as in step 3 of reaction sequence 1.
Step 3: 5-Aminolevulinate => Porphobilinogen. Reaction R00036 (hemB), as in step 4 of reaction sequence 1.
Step 4: Porphobilinogen => Hydroxymethylbilane. Reaction R00084 (hemC), as in step 5 of reaction sequence 1.
Step 5: Hydroxymethylbilane => Uroporphyrinogen III. Reaction R03165 (HU718_029420), as in step 6 of reaction sequence 1.
Step 6: Uroporphyrinogen III => Precorrin 2. 2 S-Adenosyl-L-methionine + Uroporphyrinogen III <=> 2 S-Adenosyl-L-homocysteine + Precorrin 2 (R03194, EC 2.1.1.107). Catalysed by uroporphyrin-III C-methyltransferase / precorrin-2 dehydrogenase / sirohydrochlorin ferrochelatase: cysG (HU718_019130); uroporphyrin-III C-methyltransferase: cobA (HU718_010175); uroporphyrin-III C-methyltransferase: HU718_029415.
Step 7: Precorrin 2 => Sirohydrochlorin. Precorrin 2 + NAD+ <=> Sirohydrochlorin + NADH + H+ (R03947, EC 1.3.1.76). Catalysed by uroporphyrin-III C-methyltransferase / precorrin-2 dehydrogenase / sirohydrochlorin ferrochelatase: cysG.
Step 8: Sirohydrochlorin => Siroheme. Siroheme + 2 H+ <=> Fe2+ + Sirohydrochlorin (R02864, EC 4.99.1.4). Catalysed by uroporphyrin-III C-methyltransferase / precorrin-2 dehydrogenase / sirohydrochlorin ferrochelatase: cysG.

[Reaction sequence 7 (genes listed for only part of it)]
Step 1: GTP => Formamidopyrimidine nucleoside triphosphate. GTP + H2O <=> Formamidopyrimidine nucleoside triphosphate (R00428, EC 3.5.4.16). Catalysed by GTP cyclohydrolase IA: folE (HU718_005575), folE (HU718_009840); GTP cyclohydrolase IB: HU718_000750.
Step 2: Formamidopyrimidine nucleoside triphosphate => 2,5-Diaminopyrimidine nucleoside triphosphate. Formamidopyrimidine nucleoside triphosphate + H2O <=> 2,5-Diaminopyrimidine nucleoside triphosphate + Formate (R05046, EC 3.5.4.16). Catalysed by GTP cyclohydrolase IA: folE; GTP cyclohydrolase IB: HU718_000750.
Step 3: 2,5-Diaminopyrimidine nucleoside triphosphate <=> 2,5-Diamino-6-(5'-triphosphoryl-3',4'-trihydroxy-2'-oxopentyl)-amino-4-oxopyrimidine (R05048, EC 3.5.4.16). Catalysed by GTP cyclohydrolase IA: folE; GTP cyclohydrolase IB: HU718_000750.
Step 4: 2,5-Diamino-6-(5'-triphosphoryl-3',4'-trihydroxy-2'-oxopentyl)-amino-4-oxopyrimidine => 7,8-Dihydroneopterin 3'-triphosphate. 7,8-Dihydroneopterin 3'-triphosphate + H2O <=> 2,5-Diamino-6-(5'-triphosphoryl-3',4'-trihydroxy-2'-oxopentyl)-amino-4-oxopyrimidine (R04639, EC 3.5.4.16). Catalysed by GTP cyclohydrolase IA: folE; GTP cyclohydrolase IB: HU718_000750.
Step 5: 7,8-Dihydroneopterin 3'-triphosphate => Dihydroneopterin phosphate. Reaction R04638. No gene is listed for this step.
Step 6: Dihydroneopterin phosphate => 7,8-Dihydroneopterin. Reaction R04621. No gene is listed for this step.
- Alternative to steps 5-6: 7,8-Dihydroneopterin 3'-triphosphate => 7,8-Dihydroneopterin. 7,8-Dihydroneopterin 3'-triphosphate + 3 H2O <=> 7,8-Dihydroneopterin + 3 Orthophosphate (R04620, EC 3.1.3.1). Catalysed by alkaline phosphatase D: HU718_003335, HU718_005095, family.
Step 7: 7,8-Dihydroneopterin => 6-(Hydroxymethyl)-7,8-dihydropterin. 7,8-Dihydroneopterin <=> Glycolaldehyde + 6-(Hydroxymethyl)-7,8-dihydropterin (R03504, EC 4.1.2.25). Catalysed by 7,8-dihydroneopterin aldolase/epimerase/oxygenase: folB (HU718_027750).
Step 8: 6-(Hydroxymethyl)-7,8-dihydropterin => 6-Hydroxymethyl-7,8-dihydropterin diphosphate. ATP + 6-(Hydroxymethyl)-7,8-dihydropterin <=> AMP + 6-Hydroxymethyl-7,8-dihydropterin diphosphate (R03503, EC 2.7.6.3). Catalysed by 2-amino-4-hydroxy-6-hydroxymethyldihydropteridine diphosphokinase: folK (HU718_025975), folK (HU718_027745).
Step 9: From the product of step 7: 6-(Hydroxymethyl)-7,8-dihydropterin => Dihydropteroate. 6-(Hydroxymethyl)-7,8-dihydropterin + 4-Aminobenzoate <=> Dihydropteroate + H2O (R03066, EC 2.5.1.15). Catalysed by dihydropteroate synthase: folP (HU718_004965).
Step 10: From the product of step 8: 6-Hydroxymethyl-7,8-dihydropterin diphosphate => Dihydropteroate. 6-Hydroxymethyl-7,8-dihydropterin diphosphate + 4-Aminobenzoate <=> Diphosphate + Dihydropteroate (R03067, EC 2.5.1.15). Catalysed by dihydropteroate synthase: folP.
Step 11: Dihydropteroate => Dihydrofolate. ATP + Dihydropteroate + L-Glutamate <=> ADP + Orthophosphate + Dihydrofolate (R02237, EC 6.3.2.12, 6.3.2.17). Catalysed by dihydrofolate synthase / folylpolyglutamate synthase: folC (HU718_010830).
Step 12: Dihydrofolate <=> Tetrahydrofolate. Tetrahydrofolate + NAD+ <=> Dihydrofolate + NADH + H+ (R00936, EC 1.5.1.3). Catalysed by dihydrofolate reductase: HU718_028840. Alternatively: Tetrahydrofolate + NADP+ <=> Dihydrofolate + NADPH + H+ (R00939, EC 1.5.1.3). Catalysed by dihydrofolate reductase: HU718_028840.

[Reaction sequence 8]
Step 1: D-Erythrose 4-phosphate <=> 4-Phospho-D-erythronate. D-Erythrose 4-phosphate + NAD+ + H2O <=> 4-Phospho-D-erythronate + NADH + H+ (R01825, EC 1.2.1.72). Catalysed by D-erythrose 4-phosphate dehydrogenase: epd (HU718_028360).
Step 2: 4-Phospho-D-erythronate <=> 2-Oxo-3-hydroxy-4-phosphobutanoate. 4-Phospho-D-erythronate + NAD+ <=> 2-Oxo-3-hydroxy-4-phosphobutanoate + NADH + H+ (R04210, EC 1.1.1.290). Catalysed by erythronate-4-phosphate dehydrogenase: pdxB (HU718_020855).
Step 3: 2-Oxo-3-hydroxy-4-phosphobutanoate <=> O-Phospho-4-hydroxy-L-threonine. O-Phospho-4-hydroxy-L-threonine + 2-Oxoglutarate <=> 2-Oxo-3-hydroxy-4-phosphobutanoate + L-Glutamate (R05085, EC 2.6.1.52). Catalysed by phosphoserine aminotransferase: serC (HU718_021945).
Step 4: O-Phospho-4-hydroxy-L-threonine => 2-Amino-3-oxo-4-phosphonooxybutyrate. O-Phospho-4-hydroxy-L-threonine + NAD+ <=> 2-Amino-3-oxo-4-phosphonooxybutyrate + NADH + H+ (R05681, EC 1.1.1.262). Catalysed by 4-hydroxythreonine-4-phosphate dehydrogenase: pdxA (HU718_027700).
Step 5: 2-Amino-3-oxo-4-phosphonooxybutyrate => 3-Amino-2-oxopropyl phosphate. 2-Amino-3-oxo-4-phosphonooxybutyrate <=> 3-Amino-2-oxopropyl phosphate + CO2 (R07406, EC 1.1.1.262). Catalysed by 4-hydroxythreonine-4-phosphate dehydrogenase: pdxA.
Step 6: 3-Amino-2-oxopropyl phosphate => Pyridoxine phosphate. 3-Amino-2-oxopropyl phosphate + 1-Deoxy-D-xylulose 5-phosphate <=> Pyridoxine phosphate + Orthophosphate + 2 H2O (R05838, EC 2.6.99.2). Catalysed by pyridoxine 5-phosphate synthase: pdxJ (HU718_006105).
Step 7: Pyridoxine phosphate => Pyridoxal phosphate. Pyridoxine phosphate + Oxygen <=> Hydrogen peroxide + Pyridoxal phosphate (R00278, EC 1.4.3.5). Catalysed by pyridoxamine 5'-phosphate oxidase: pdxH (HU718_007320).

[Reaction sequence 9]
Step 1: UMP <=> UDP. ATP + UMP <=> ADP + UDP (R00158, EC 2.7.4.22). Catalysed by uridylate kinase: pyrH (HU718_006635).
Step 2: UDP <=> UTP. ATP + UDP <=> ADP + UTP (R00156, EC 2.7.4.6). Catalysed by nucleoside-diphosphate kinase: ndk (HU718_024930).
Step 3: UTP => CTP. ATP + UTP + Ammonia <=> ADP + Orthophosphate + CTP (R00571, EC 6.3.4.2). Catalysed by CTP synthase: HU718_006715. Alternatively: ATP + UTP + L-Glutamine + H2O <=> ADP + Orthophosphate + CTP + L-Glutamate (R00573, EC 6.3.4.2). Catalysed by CTP synthase: HU718_006715.
Step 4: CTP <=> CDP. ATP + CDP <=> ADP + CTP (R00570, EC 2.7.4.6). Catalysed by nucleoside-diphosphate kinase: ndk.

[Reaction sequence 10]
Step 1: L-Aspartate => Iminoaspartate. L-Aspartate + Oxygen <=> Iminoaspartate + Hydrogen peroxide (R00481, EC 1.4.3.16). Catalysed by L-aspartate oxidase: nadB (HU718_007975).
Step 2: Iminoaspartate => Quinolinate. Quinolinate + 2 H2O + Orthophosphate <=> Iminoaspartate + Glycerone phosphate (R04292, EC 2.5.1.72). Catalysed by quinolinate synthase: nadA (HU718_023795).
Step 3: Quinolinate => Nicotinate D-ribonucleotide. Nicotinate D-ribonucleotide + Diphosphate + CO2 <=> Quinolinate + 5-Phospho-alpha-D-ribose 1-diphosphate (R03348, EC 2.4.2.19). Catalysed by nicotinate-nucleotide pyrophosphorylase (carboxylating): nadC (HU718_005045).
Step 4: Nicotinate D-ribonucleotide => Deamino-NAD+. ATP + Nicotinate D-ribonucleotide <=> Diphosphate + Deamino-NAD+ (R03005, EC 2.7.7.18). Catalysed by nicotinate-nucleotide adenylyltransferase: nadD (HU718_026845).
Step 5: Deamino-NAD+ => NAD+. ATP + Deamino-NAD+ + Ammonia <=> AMP + Diphosphate + NAD+ (R00189, EC 6.3.1.5). Catalysed by NAD+ synthase: nadE (HU718_003790).

[Reaction sequence 11]
Step 1: L-Valine <=> 3-Methyl-2-oxobutanoic acid. L-Valine + 2-Oxoglutarate <=> 3-Methyl-2-oxobutanoic acid + L-Glutamate (R01214, EC 2.6.1.42). Catalysed by branched-chain amino acid aminotransferase: HU718_018700.
Step 2: 3-Methyl-2-oxobutanoic acid => 2-Dehydropantoate. 5,10-Methylenetetrahydrofolate + 3-Methyl-2-oxobutanoic acid + H2O <=> Tetrahydrofolate + 2-Dehydropantoate (R01226, EC 2.1.2.11). Catalysed by 3-methyl-2-oxobutanoate hydroxymethyltransferase: panB (HU718_017325), panB (HU718_025980).
Step 3: 2-Dehydropantoate => (R)-Pantoate. (R)-Pantoate + NADP+ <=> 2-Dehydropantoate + NADPH + H+ (R02472, EC 1.1.1.169). Catalysed by 2-dehydropantoate 2-reductase: HU718_021630, HU718_023920.
Step 4: New starting compound: L-Aspartate => beta-Alanine. L-Aspartate <=> beta-Alanine + CO2 (R00489, EC 4.1.1.11). Catalysed by aspartate 1-decarboxylase: HU718_025990.
Step 5: (R)-Pantoate + beta-Alanine => Pantothenate. ATP + (R)-Pantoate + beta-Alanine <=> AMP + Diphosphate + Pantothenate (R02473, EC 6.3.2.1). Catalysed by pantoate--beta-alanine ligase: panC (HU718_025985).

[Reaction sequence 12]
Step 1: Pantothenate => D-4'-Phosphopantothenate. ATP + Pantothenate <=> ADP + D-4'-Phosphopantothenate (R03018, EC 2.7.1.33). Catalysed by type III pantothenate kinase: HU718_027490.
Step 2: D-4'-Phosphopantothenate => (R)-4'-Phosphopantothenoyl-L-cysteine. CTP + D-4'-Phosphopantothenate + L-Cysteine <=> CMP + Diphosphate + (R)-4'-Phosphopantothenoyl-L-cysteine (R04231, EC 6.3.2.5). Catalysed by phosphopantothenoylcysteine decarboxylase / phosphopantothenate---cysteine ligase: coaBC (HU718_000120).
Step 3: (R)-4'-Phosphopantothenoyl-L-cysteine => Pantetheine 4'-phosphate. (R)-4'-Phosphopantothenoyl-L-cysteine <=> Pantetheine 4'-phosphate + CO2 (R03269, EC 4.1.1.36). Catalysed by phosphopantothenoylcysteine decarboxylase / phosphopantothenate---cysteine ligase: coaBC.

This pathway is Biosynthesis of cofactors - Pseudomonas tensinigenes.
KEGG pathway ptz01240
Class: Pathway map
